One subsystem of AGORA2 Staphylococcus hominis subsp hominis ZBW5, a genome-scale metabolic model of Staphylococcus hominis subsp hominis ZBW5, version 2.01: 7 reactions and 8 genes.

1. Biotin-amide amidohydrolase
   Biotin amide + H2O ⇌ Biotin + Ammonium  (cytosol)
   Genes: A11W_RS0103015 or WP_017175013.1

2. Biotin-[Acetyl Coenzyme A-Carboxylase] Ligase, EC 6.2.1.11, 6.3.4.10, 6.3.4.11, 6.3.4.15, 6.3.4.9
   ATP + Biotin + H+ → Biotinyl-5-AMP + Diphosphate  (cytosol)
   Genes: A11W_RS0110335
   Rhea 31118; KEGG R01074; MetaNetX MNXR96208

3. biotin-[acetyl-CoA-carboxylase] ligase, irreversible, EC 6.2.1.11, 6.3.4.9, 6.3.4.10, 6.3.4.11, 6.3.4.15
   Biotinyl-5-AMP + Diphosphate → ATP + Biotin + H+  (cytosol)
   Genes: A11W_RS0110335
   MetaNetX MNXR934

4. Holocarboxylase Synthestase (Biotin Protein Ligase)
   Apocarboxylase (Lys residue) + Biotinyl-5-AMP → AMP + Holocarboxylase (biotin covalent bound to Lys residue of apoC) + H+  (cytosol)
   Genes: A11W_RS0110335
   MetaNetX MNXR96332

5. biotin-carboxyl-carrier-protein:carbon-dioxide ligase (ADP-forming)
   Holocarboxylase (biotin covalent bound to Lys residue of apoC) + ATP + Bicarbonate → ADP + Carboxybiotin-carboxyl-carrier protein + H+ + phosphate  (cytosol)
   Genes: (A11W_RS0110705 and A11W_RS0110700 and A11W_RS0110995 and unknown gene) or WP_017175772.1

6. Biotinidase (Biotin), EC 3.5.1.12
   Biocytin + H2O → Biotin + L-lysine  (cytosol)
   Genes: A11W_RS0103015 or WP_017175013.1
   MetaNetX MNXR96331

7. Biotin synthase, EC 2.8.1.6
   S-Adenosyl-L-methionine + Dethiobiotin + Sulfur → Biotin + 5-Deoxyadenosine + H+ + L-methionine  (cytosol)
   Genes: 1185421.3.1265.peg
   MetaNetX MNXR81823

Genes: A11W_RS0103015, WP_017175013.1, A11W_RS0110335, A11W_RS0110705, A11W_RS0110700, A11W_RS0110995, WP_017175772.1, 1185421.3.1265.peg

Subsystem: Biotin metabolism